Membrane bioenergetics in an organism or community that the file does not name
Subsystem of lane122s000720_shovill (franciscozorrilla/soil_auxo), a genome-scale metabolic model of an organism or community that the file does not name. It holds 6 reactions and 19 genes.
The model file names no subsystems; reactions are grouped by the subsystem or pathway that their identifiers have in BiGG, VMH, KEGG or MetaCyc, so a group may be only a fragment of its pathway.

1. FMN reductase  NADPH dependent (FMNRy)
   FMN C17H19N4O9P + H+ + NADPH -> Flavin mononucleotide reduced C17H21N4O9P + NADP+  (cytosol)
   Genes: contig00005_56
   MetaNetX MNXR99608

2. Heme O synthase (HEMEOS_1), EC 2.5.1.-
   Farnesyl diphosphate + H2O + Protoheme -> Heme O C49H56FeN4O5 + Diphosphate  (cytosol)
   Genes: contig00001_336 or contig00001_636
   Rhea 28070, 28071; KEGG R07411; MetaNetX MNXR100596

3. Menaquinol oxidase  71 protons (CYTB_B2)
   2 H+ [cytosol] + Menaquinol 7 [cytosol] + 0.5 O2 [cytosol] -> H2O [cytosol] + 2 H+ [extracellular space] + Menaquinone 7 [cytosol]
   Genes: (contig00001_2268 and contig00001_2269) or (contig00005_122 and contig00005_123)
   MetaNetX MNXR97037

4. NADH dehydrogenase  Menaquinone 7  no proton (NADH4)
   H+ + Menaquinone 7 + NADH -> Menaquinol 7 + NAD+  (cytosol)
   Genes: contig00001_358 or contig00002_114 or contig00002_124
   Rhea 35559, 35560; MetaNetX MNXR101871

5. Menauinol oxidase  72 protons (CYTB_B3)
   4 H+ [cytosol] + Menaquinol 7 [cytosol] + 0.5 O2 [cytosol] -> H2O [cytosol] + 4 H+ [extracellular space] + Menaquinone 7 [cytosol]
   Genes: contig00005_59 and contig00005_60 and contig00005_61 and contig00005_62
   MetaNetX MNXR97038

6. Nitrate reductase (NTR3B)
   2 H+ [cytosol] + Menaquinol 7 [cytosol] + Nitrate [cytosol] -> H2O [cytosol] + 2 H+ [extracellular space] + Menaquinone 7 [cytosol] + Nitrite [cytosol]
   Genes: (contig00003_276 and contig00003_277) or (contig00002_641 and contig00002_642 and contig00002_643)
   MetaNetX MNXR102059